One subsystem of 1343064.4 (emmamglass/PATHGENN), a genome-scale metabolic model of Staphylococcus aureus subsp. aureus ST772-MRSA-V: 13 reactions and 14 genes.
The model file names no subsystems; reactions are grouped by the subsystem or pathway that their identifiers have in BiGG, VMH, KEGG or MetaCyc, so a group may be only a fragment of its pathway.
Gene identifiers with a prefix, such as sau:SA1875, appear to be sequence matches in KEGG and can belong to other species.

reaction | equation | compartment | EC | gene rule | PMID
CoA:apo-[acyl-carrier-protein] pantetheinephosphotransferase | apo-ACP + CoA ⇌ Adenosine 3-5-bisphosphate + ACP | cytosol | 2.7.8.-, 2.7.8.7 | sau:SA1875 or scar:DWB96_00655 | -
ATP:pantothenate 4'-phosphotransferase | Pantetheine + ATP ⇌ Phosphopantetheine + ADP + H+ | cytosol | 2.7.1.33, 2.7.1.34 | sau:SA1932 | -
Pantetheine-Phosphate Adenylyltransferase | Phosphopantetheine + ATP → Dephospho-CoA + PPi | cytosol | 2.7.7.3 | sau:SA0973 | -
Dephospho-Coa Kinase | ATP + Dephospho-CoA → ADP + CoA + H+ | cytosol | 2.7.1.24 | sau:SA1511 | -
ATP:pantothenate 4'-phosphotransferase | PAN + ATP ⇌ 4-phosphopantothenate + ADP + H+ | cytosol | 2.7.1.33 | sau:SA1932 | -
(R)-4'-Phosphopantothenate:L-Cysteine Ligase | 4-phosphopantothenate + CTP + L-Cysteine → PPi + CMP + 2 H+ + (R)-4'-Phosphopantothenoyl-L-cysteine | cytosol | 6.3.2.5 | sau:SA1054 | -
ATP:pantothenate 4'-phosphotransferase | N-Pantothenoylcysteine + ATP ⇌ (R)-4'-Phosphopantothenoyl-L-cysteine + ADP + H+ | cytosol | 2.7.1.33 | sau:SA1932 | -
N-[(R)-4'-Phosphopantothenoyl]-L-cysteine carboxy-lyase | (R)-4'-Phosphopantothenoyl-L-cysteine + H+ → CO2 + Phosphopantetheine | cytosol | 4.1.1.36 | sau:SA1054 | -
(R)-Pantoate:NADP+ 2-oxidoreductase | NADP + Pantoate ⇌ NADPH + H+ + 2-Dehydropantoate | cytosol | 1.1.1.169 | suu:M013TW_2577 or sud:ST398NM01_2495 | -
3-CH3-2-OXOBUTANOATE-OH-CH3-XFER-RXN | H2O + 3-Methyl-2-oxobutanoate + 5-10-Methylenetetrahydrofolate ⇌ 2-Dehydropantoate + Tetrahydrofolate | cytosol | 2.1.2.11 | sab:SAB2472c | -
Acetolactate Synthase | 2 Pyruvate + H+ → CO2 + ALCTT | cytosol | 2.2.1.6 | suz:MS7_2066 or suj:SAA6159_02119 or sau:SA1860 | -
2,3-Dihydroxy-3-Methylbutanoate:Nadp+ Oxidoreductase (Isomerizing) | ALCTT + NADPH + H+ ⇌ 2,3-Dihydroxy-isovalerate + NADP | cytosol | 1.1.1.86 | sau:SA1861 | -
2,3-Dihydroxy-3-methylbutanoate hydro-lyase | 2,3-Dihydroxy-isovalerate → H2O + 3-Methyl-2-oxobutanoate | cytosol | 4.2.1.9 | sau:SA1858 | -

Subsystem: Pantothenate and CoA biosynthesis